Transport in Saccharomyces cerevisiae S288C (part 23 of 43)
Subsystem of modelSCE_Amylase (edkerk/pcSecYeastSpecies), a genome-scale metabolic model of Saccharomyces cerevisiae S288C. It holds 9745 reactions and 290 genes.
The model file names no subsystems; reactions are grouped by the subsystem or pathway that their identifiers have in BiGG, VMH, KEGG or MetaCyc, so a group may be only a fragment of its pathway.

- YGR154C_peptide [cytoplasm] → YGR154C_peptide [peroxisome]. Importing YGR154C into p, no gene assigned.
- YGR154C_subunit [peroxisome] → YGR154C_subunit [cytoplasm]. export YGR154C subunit from p, no gene assigned.
- 22 H2O [cytoplasm] + 22 ATP [cytoplasm] + YGR157W_translocate_3 [cytoplasm] → 22 H+ [cytoplasm] + 22 phosphate [cytoplasm] + 22 ADP [cytoplasm] + YGR157W [endoplasmic reticulum]. YGR157W_Post_translation_PSTA_sec_BIP_NEFS_complex, no gene assigned.
- 8 Ubiquitin_for_Transfer [cytoplasm] + YGR157W_misf_G5 [endoplasmic reticulum] → 8 Ubiquitin [cytoplasm] + YGR157W_misf_G6 [cytoplasm]. YGR157W_Survaliancecplx formation of misfoled protein_Yos9p_Hrd1p_Hrd3p, no gene assigned.
- YGR157W_COP_coated [endoplasmic reticulum] → YGR157W_COP_coated [cytoplasm]. YGR157W_COPII_common_ERGLA_Sec12p_Sar1p_Sec23p_Sec24p_Erv29p COPII formation, no gene assigned.
- H2O [cytoplasm] + GTP [cytoplasm] + YGR157W_COP_coated [cytoplasm] → H+ [cytoplasm] + phosphate [cytoplasm] + GDP [cytoplasm] + YGR157W [Golgi]. YGR157W_COPII_common_ERGLA_Ypt1p_Uso1p_bug1p_Bet3p_Bet5p_Trs20p_Trs23p_Trs31p_Trs33p COPII fusion, no gene assigned.
- H2O [cytoplasm] + GTP [cytoplasm] + YGR157W_mature [Golgi] → H+ [cytoplasm] + phosphate [cytoplasm] + GDP [cytoplasm] + YGR157W_folding [cell envelope]. YGR157W mature LDSV Arf1p Sec3p Sec5p Sec6p Sec8p Sec10p Sec15p Exo70p Exo84p Sec4p Chc1p Clc1p, no gene assigned.
- YGR157W_folding [cell envelope] → r_2488_1_complex [cytoplasm]. r_2488_1_complex_formation, no gene assigned.
- YGR157W_folding [cell envelope] → r_2489_1_complex [cytoplasm]. r_2489_1_complex_formation, no gene assigned.
- YGR157W_folding [cell envelope] → r_2490_1_complex [cytoplasm]. r_2490_1_complex_formation, no gene assigned.
- YGR157W_folding [cell envelope] → r_2491_1_complex [cytoplasm]. r_2491_1_complex_formation, no gene assigned.
- YGR157W_folding [cell envelope] → r_2492_1_complex [cytoplasm]. r_2492_1_complex_formation, no gene assigned.
- YGR157W_folding [cell envelope] → r_2493_1_complex [cytoplasm]. r_2493_1_complex_formation, no gene assigned.
- YGR157W_folding [cell envelope] → r_2494_1_complex [cytoplasm]. r_2494_1_complex_formation, no gene assigned.
- YGR157W_folding [cell envelope] → r_2495_1_complex [cytoplasm]. r_2495_1_complex_formation, no gene assigned.
- 28 H2O [cytoplasm] + 28 ATP [cytoplasm] + YGR170W_translocate_3 [cytoplasm] → 28 H+ [cytoplasm] + 28 phosphate [cytoplasm] + 28 ADP [cytoplasm] + YGR170W [endoplasmic reticulum]. YGR170W_Post_translation_PSTA_sec_BIP_NEFS_complex, no gene assigned.
- 8 Ubiquitin_for_Transfer [cytoplasm] + YGR170W_misf_G5 [endoplasmic reticulum] → 8 Ubiquitin [cytoplasm] + YGR170W_misf_G6 [cytoplasm]. YGR170W_Survaliancecplx formation of misfoled protein_Yos9p_Hrd1p_Hrd3p, no gene assigned.
- YGR170W_COP_coated [endoplasmic reticulum] → YGR170W_COP_coated [cytoplasm]. YGR170W_COPII_common_ERGLA_Sec12p_Sar1p_Sec23p_Sec24p_Erv29p COPII formation, no gene assigned.
- H2O [cytoplasm] + GTP [cytoplasm] + YGR170W_COP_coated [cytoplasm] → H+ [cytoplasm] + phosphate [cytoplasm] + GDP [cytoplasm] + YGR170W [Golgi]. YGR170W_COPII_common_ERGLA_Ypt1p_Uso1p_bug1p_Bet3p_Bet5p_Trs20p_Trs23p_Trs31p_Trs33p COPII fusion, no gene assigned.
- YGR171C_peptide [cytoplasm] → YGR171C_peptide [mitochondrion]. Importing YGR171C into m, no gene assigned.
- YGR171C_subunit [mitochondrion] → YGR171C_subunit [cytoplasm]. export YGR171C subunit from m, no gene assigned.
- 12 H2O [cytoplasm] + 12 ATP [cytoplasm] + YGR175C_translocate_3 [cytoplasm] → 12 H+ [cytoplasm] + 12 phosphate [cytoplasm] + 12 ADP [cytoplasm] + YGR175C [endoplasmic reticulum]. YGR175C_Post_translation_PSTA_sec_BIP_NEFS_complex, no gene assigned.
- 8 Ubiquitin_for_Transfer [cytoplasm] + YGR175C_misf_G5 [endoplasmic reticulum] → 8 Ubiquitin [cytoplasm] + YGR175C_misf_G6 [cytoplasm]. YGR175C_ERADM_sec_Sbh1p_Sss1p_Ssh1p_Cdc48p_Ubx2p_Ufd1p_Npl4p_complex, no gene assigned.
- YGR175C_COP_coated [endoplasmic reticulum] → YGR175C_COP_coated [cytoplasm]. YGR175C_COPII_common_ERGLA_Sec12p_Sar1p_Sec23p_Sec24p_Erv29p COPII formation, no gene assigned.
- H2O [cytoplasm] + GTP [cytoplasm] + YGR175C_COP_coated [cytoplasm] → H+ [cytoplasm] + phosphate [cytoplasm] + GDP [cytoplasm] + YGR175C [Golgi]. YGR175C_COPII_common_ERGLA_Ypt1p_Uso1p_bug1p_Bet3p_Bet5p_Trs20p_Trs23p_Trs31p_Trs33p COPII fusion, no gene assigned.
- 2 H2O [cytoplasm] + 2 GTP [cytoplasm] + YGR175C_mature [Golgi] → 2 H+ [cytoplasm] + 2 phosphate [cytoplasm] + 2 GDP [cytoplasm] + YGR175C_mature_COPI_G1 [cytoplasm]. YGR175C mature GLER COPI formation Arf1p Gea1p Gea2p Rer1p Erd2p Cop1p Sec26p Sec27p Sec21p Ret2p Sec28p Ret3p, no gene assigned.
- YGR175C_mature_COPI_G1 [cytoplasm] → YGR175C_mature [endoplasmic reticulum]. YGR175C mature GLER COPI uncoating and fission Rer1p Ret2p Cop1p Sec27p Sec21p Bet1p, no gene assigned.
- YGR180C_peptide [cytoplasm] → YGR180C_peptide [nucleus]. Importing YGR180C into n, no gene assigned.
- YGR180C_subunit [nucleus] → YGR180C_subunit [cytoplasm]. export YGR180C subunit from n, no gene assigned.
- YGR183C_peptide [cytoplasm] → YGR183C_peptide [mitochondrion]. Importing YGR183C into m, no gene assigned.
- YGR183C_subunit [mitochondrion] → YGR183C_subunit [cytoplasm]. export YGR183C subunit from m, no gene assigned.
- 15 H2O [cytoplasm] + 15 ATP [cytoplasm] + YGR191W_translocate_3 [cytoplasm] → 15 H+ [cytoplasm] + 15 phosphate [cytoplasm] + 15 ADP [cytoplasm] + YGR191W [endoplasmic reticulum]. YGR191W_Post_translation_PSTA_sec_BIP_NEFS_complex, no gene assigned.
- 8 Ubiquitin_for_Transfer [cytoplasm] + YGR191W_misf_G5 [endoplasmic reticulum] → 8 Ubiquitin [cytoplasm] + YGR191W_misf_G6 [cytoplasm]. YGR191W_Survaliancecplx formation of misfoled protein_Yos9p_Hrd1p_Hrd3p, no gene assigned.
- YGR191W_COP_coated [endoplasmic reticulum] → YGR191W_COP_coated [cytoplasm]. YGR191W_COPII_common_ERGLA_Sec12p_Sar1p_Sec23p_Sec24p_Erv29p COPII formation, no gene assigned.
- H2O [cytoplasm] + GTP [cytoplasm] + YGR191W_COP_coated [cytoplasm] → H+ [cytoplasm] + phosphate [cytoplasm] + GDP [cytoplasm] + YGR191W [Golgi]. YGR191W_COPII_common_ERGLA_Ypt1p_Uso1p_bug1p_Bet3p_Bet5p_Trs20p_Trs23p_Trs31p_Trs33p COPII fusion, no gene assigned.
- H2O [cytoplasm] + GTP [cytoplasm] + YGR191W_mature [Golgi] → H+ [cytoplasm] + phosphate [cytoplasm] + GDP [cytoplasm] + YGR191W_folding [cell envelope]. YGR191W mature LDSV Arf1p Sec3p Sec5p Sec6p Sec8p Sec10p Sec15p Exo70p Exo84p Sec4p Chc1p Clc1p, no gene assigned.
- YGR191W_folding [cell envelope] → r_1201_2_fwd_complex [cytoplasm]. r_1201_2_fwd_complex_formation, no gene assigned.
- YGR191W_folding [cell envelope] → r_1201_2_rvs_complex [cytoplasm]. r_1201_2_rvs_complex_formation, no gene assigned.
- YGR191W_folding [cell envelope] → r_4590_fwd_complex [cytoplasm]. r_4590_fwd_complex_formation, no gene assigned.
- YGR191W_folding [cell envelope] → r_4590_rvs_complex [cytoplasm]. r_4590_rvs_complex_formation, no gene assigned.
- YGR191W_folding [cell envelope] → r_4592_1_fwd_complex [cytoplasm]. r_4592_1_fwd_complex_formation, no gene assigned.
- YGR191W_folding [cell envelope] → r_4592_1_rvs_complex [cytoplasm]. r_4592_1_rvs_complex_formation, no gene assigned.
- YGR193C_peptide [cytoplasm] → YGR193C_peptide [mitochondrion]. Importing YGR193C into m, no gene assigned.
- YGR193C_subunit [mitochondrion] → YGR193C_subunit [cytoplasm]. export YGR193C subunit from m, no gene assigned.
- YGR208W_peptide [cytoplasm] → YGR208W_peptide [nucleus]. Importing YGR208W into n, no gene assigned.
- YGR208W_subunit [nucleus] → YGR208W_subunit [cytoplasm]. export YGR208W subunit from n, no gene assigned.
- 3 H2O [cytoplasm] + 3 ATP [cytoplasm] + YGR209C_translocate_3 [cytoplasm] → 3 H+ [cytoplasm] + 3 phosphate [cytoplasm] + 3 ADP [cytoplasm] + YGR209C [endoplasmic reticulum]. YGR209C_Post_translation_PSTA_sec_BIP_NEFS_complex, no gene assigned.
- 8 Ubiquitin_for_Transfer [cytoplasm] + YGR209C_DSB_misf_G5 [endoplasmic reticulum] → 8 Ubiquitin [cytoplasm] + YGR209C_DSB_misf_G6 [cytoplasm]. YGR209C_DSB_Survaliancecplx formation of misfoled protein_Yos9p_Hrd1p_Hrd3p, no gene assigned.
- YGR209C_DSB_COP_coated [endoplasmic reticulum] → YGR209C_DSB_COP_coated [cytoplasm]. YGR209C_DSB_COPII_common_ERGLA_Sec12p_Sar1p_Sec23p_Sec24p_Erv29p COPII formation, no gene assigned.
- H2O [cytoplasm] + GTP [cytoplasm] + YGR209C_DSB_COP_coated [cytoplasm] → H+ [cytoplasm] + phosphate [cytoplasm] + GDP [cytoplasm] + YGR209C_DSB [Golgi]. YGR209C_DSB_COPII_common_ERGLA_Ypt1p_Uso1p_bug1p_Bet3p_Bet5p_Trs20p_Trs23p_Trs31p_Trs33p COPII fusion, no gene assigned.
- YGR209C_DSB_mature [Golgi] → YGR209C_folding [Golgi membrane]. YGR209C DSB mature transportFromGolgiToOthercompartment, no gene assigned.
- 2 YGR209C_folding [Golgi membrane] + 2 YLR109W_folding [cytoplasm] → r_0552_1_complex [cytoplasm]. r_0552_1_complex_formation, no gene assigned.
- 2 YGR209C_folding [Golgi membrane] + 2 YPR167C_folding [cytoplasm] → r_0883_1_complex [cytoplasm]. r_0883_1_complex_formation, no gene assigned.
- 2 YGR209C_folding [Golgi membrane] → r_0970_complex [cytoplasm]. r_0970_complex_formation, no gene assigned.
- 2 YGR209C_folding [Golgi membrane] → r_0971_complex [cytoplasm]. r_0971_complex_formation, no gene assigned.
- 2 YGR209C_folding [Golgi membrane] → r_0972_complex [cytoplasm]. r_0972_complex_formation, no gene assigned.
- 2 YGR209C_folding [Golgi membrane] → r_0973_complex [cytoplasm]. r_0973_complex_formation, no gene assigned.
- 2 YGR209C_folding [Golgi membrane] + YIL010W_folding [nucleus] → r_1037_1_complex [cytoplasm]. r_1037_1_complex_formation, no gene assigned.
- YGR216C_translocate_2 [cytoplasm] → YGR216C [endoplasmic reticulum]. YGR216C_Post_translation_PSTB_sec_Get1_Get2_complex, no gene assigned.
- YGR216C_GPI_G1 [endoplasmic reticulum] → palmitate [endoplasmic reticulum membrane] + YGR216C_GPI_G2 [endoplasmic reticulum]. YGR216C_GPI_removes the acyl chain from the inositol_Bst1p, no gene assigned.
- 8 Ubiquitin_for_Transfer [cytoplasm] + YGR216C_GPI_G6_misf_G5 [endoplasmic reticulum] → 8 Ubiquitin [cytoplasm] + YGR216C_GPI_G6_misf_G6 [cytoplasm]. YGR216C_GPI_G6_Survaliancecplx formation of misfoled protein_Yos9p_Hrd1p_Hrd3p, no gene assigned.
- YGR216C_GPI_G6_GPI_G1_COP [endoplasmic reticulum] → YGR216C_GPI_G6_GPI_G2_COP [cytoplasm]. YGR216C_GPI_G6_COPII_GPI_ERGLB_Sec13p_Sec31p_Sec16p_Sed4p_Sec5p_Sec17p COPII formation, no gene assigned.
- H2O [cytoplasm] + GTP [cytoplasm] + YGR216C_GPI_G6_GPI_G2_COP [cytoplasm] → H+ [cytoplasm] + phosphate [cytoplasm] + GDP [cytoplasm] + YGR216C_GPI_G6 [Golgi]. YGR216C_GPI_G6_COPII_GPI_ERGLB_Ypt1p_Uso1p_bug1p_Bet3p_Bet5p_Trs20p_Trs23p_Trs31p_Trs33p COPII fusion, no gene assigned.
- YGR216C_GPI_G6_mature [Golgi] → YGR216C_folding [cytoplasm]. YGR216C GPI G6 mature transportFromGolgiToOthercompartment, no gene assigned.
- 13 H2O [cytoplasm] + 13 ATP [cytoplasm] + YGR227W_translocate_3 [cytoplasm] → 13 H+ [cytoplasm] + 13 phosphate [cytoplasm] + 13 ADP [cytoplasm] + YGR227W [endoplasmic reticulum]. YGR227W_Post_translation_PSTA_sec_BIP_NEFS_complex, no gene assigned.
- 8 Ubiquitin_for_Transfer [cytoplasm] + YGR227W_M9_misf_G5 [endoplasmic reticulum] → 8 Ubiquitin [cytoplasm] + YGR227W_M9_misf_G6 [cytoplasm]. YGR227W M9 ERADM sec Sbh1p Sss1p Ssh1p Cdc48p Ubx2p Ufd1p Npl4p complex, no gene assigned.
- YGR227W_M9_misf_G6 [cytoplasm] → 6 N-acetyl-alpha-D-glucosamine 1-phosphate [cytoplasm] + 21 D-mannose [endoplasmic reticulum] + YGR227W_misfolding [cytoplasm]. YGR227W M9 ERAD sec Dsk2p Rad23p Png1p Uba1p complex, no gene assigned.
- YGR227W_M8_COP_coated [endoplasmic reticulum] → YGR227W_M8_COP_coated [cytoplasm]. YGR227W_M8_COPII_common_ERGLA_Sec12p_Sar1p_Sec23p_Sec24p_Erv29p COPII formation, no gene assigned.
- H2O [cytoplasm] + GTP [cytoplasm] + YGR227W_M8_COP_coated [cytoplasm] → H+ [cytoplasm] + phosphate [cytoplasm] + GDP [cytoplasm] + YGR227W_M8 [Golgi]. YGR227W_M8_COPII_common_ERGLA_Ypt1p_Uso1p_bug1p_Bet3p_Bet5p_Trs20p_Trs23p_Trs31p_Trs33p COPII fusion, no gene assigned.
- 2 H2O [cytoplasm] + 2 GTP [cytoplasm] + YGR227W_M8_GNG_G4_mature [Golgi] → 2 H+ [cytoplasm] + 2 phosphate [cytoplasm] + 2 GDP [cytoplasm] + YGR227W_M8_GNG_G4_mature_COPI_G1 [cytoplasm]. YGR227W M8 GNG G4 mature GLER COPI formation Arf1p Gea1p Gea2p Rer1p Erd2p Cop1p Sec26p Sec27p Sec21p Ret2p Sec28p Ret3p, no gene assigned.
- YGR227W_M8_GNG_G4_mature_COPI_G1 [cytoplasm] → YGR227W_mature [endoplasmic reticulum]. YGR227W M8 GNG G4 mature GLER COPI uncoating and fission Rer1p Ret2p Cop1p Sec27p Sec21p Bet1p, no gene assigned.
- YGR227W_mature [endoplasmic reticulum] → YGR227W_folding [endoplasmic reticulum membrane]. YGR227W_M8_GNG_G4_mature_GLER3_final demand, no gene assigned.
- YGR227W_folding [endoplasmic reticulum membrane] → r_4253_fwd_complex [cytoplasm]. r_4253_fwd_complex_formation, no gene assigned.
- YGR227W_folding [endoplasmic reticulum membrane] → r_4253_rvs_complex [cytoplasm]. r_4253_rvs_complex_formation, no gene assigned.
- YGR227W_folding [endoplasmic reticulum membrane] → r_4690_complex [cytoplasm]. r_4690_complex_formation, no gene assigned.
- YGR243W_peptide [cytoplasm] → YGR243W_peptide [mitochondrion]. Importing YGR243W into m, no gene assigned.
- YGR243W_subunit [mitochondrion] → YGR243W_subunit [cytoplasm]. export YGR243W subunit from m, no gene assigned.
- YGR244C_peptide [cytoplasm] → YGR244C_peptide [mitochondrion]. Importing YGR244C into m, no gene assigned.
- YGR244C_subunit [mitochondrion] → YGR244C_subunit [cytoplasm]. export YGR244C subunit from m, no gene assigned.
- 6 H2O [cytoplasm] + 6 ATP [cytoplasm] + YGR247W_translocate_3 [cytoplasm] → 6 H+ [cytoplasm] + 6 phosphate [cytoplasm] + 6 ADP [cytoplasm] + YGR247W [endoplasmic reticulum]. YGR247W_Post_translation_PSTA_sec_BIP_NEFS_complex, no gene assigned.
- 8 Ubiquitin_for_Transfer [cytoplasm] + YGR247W_misf_G5 [endoplasmic reticulum] → 8 Ubiquitin [cytoplasm] + YGR247W_misf_G6 [cytoplasm]. YGR247W_Survaliancecplx formation of misfoled protein_Yos9p_Hrd1p_Hrd3p, no gene assigned.
- YGR247W_COP_coated [endoplasmic reticulum] → YGR247W_COP_coated [cytoplasm]. YGR247W_COPII_common_ERGLA_Sec12p_Sar1p_Sec23p_Sec24p_Erv29p COPII formation, no gene assigned.
- H2O [cytoplasm] + GTP [cytoplasm] + YGR247W_COP_coated [cytoplasm] → H+ [cytoplasm] + phosphate [cytoplasm] + GDP [cytoplasm] + YGR247W [Golgi]. YGR247W_COPII_common_ERGLA_Ypt1p_Uso1p_bug1p_Bet3p_Bet5p_Trs20p_Trs23p_Trs31p_Trs33p COPII fusion, no gene assigned.
- YGR255C_peptide [cytoplasm] → YGR255C_peptide [mitochondrion]. Importing YGR255C into m, no gene assigned.
- YGR255C_subunit [mitochondrion] → YGR255C_subunit [cytoplasm]. export YGR255C subunit from m, no gene assigned.
- 13 H2O [cytoplasm] + 13 ATP [cytoplasm] + YGR260W_translocate_3 [cytoplasm] → 13 H+ [cytoplasm] + 13 phosphate [cytoplasm] + 13 ADP [cytoplasm] + YGR260W [endoplasmic reticulum]. YGR260W_Post_translation_PSTA_sec_BIP_NEFS_complex, no gene assigned.
- 8 Ubiquitin_for_Transfer [cytoplasm] + YGR260W_misf_G5 [endoplasmic reticulum] → 8 Ubiquitin [cytoplasm] + YGR260W_misf_G6 [cytoplasm]. YGR260W_Survaliancecplx formation of misfoled protein_Yos9p_Hrd1p_Hrd3p, no gene assigned.
- YGR260W_COP_coated [endoplasmic reticulum] → YGR260W_COP_coated [cytoplasm]. YGR260W_COPII_common_ERGLA_Sec12p_Sar1p_Sec23p_Sec24p_Erv29p COPII formation, no gene assigned.
- H2O [cytoplasm] + GTP [cytoplasm] + YGR260W_COP_coated [cytoplasm] → H+ [cytoplasm] + phosphate [cytoplasm] + GDP [cytoplasm] + YGR260W [Golgi]. YGR260W_COPII_common_ERGLA_Ypt1p_Uso1p_bug1p_Bet3p_Bet5p_Trs20p_Trs23p_Trs31p_Trs33p COPII fusion, no gene assigned.
- H2O [cytoplasm] + GTP [cytoplasm] + YGR260W_mature [Golgi] → H+ [cytoplasm] + phosphate [cytoplasm] + GDP [cytoplasm] + YGR260W_folding [cell envelope]. YGR260W mature LDSV Arf1p Sec3p Sec5p Sec6p Sec8p Sec10p Sec15p Exo70p Exo84p Sec4p Chc1p Clc1p, no gene assigned.
- YGR260W_folding [cell envelope] → r_1235_fwd_complex [cytoplasm]. r_1235_fwd_complex_formation, no gene assigned.
- YGR260W_folding [cell envelope] → r_1235_rvs_complex [cytoplasm]. r_1235_rvs_complex_formation, no gene assigned.
- YGR267C_peptide [cytoplasm] → YGR267C_peptide [nucleus]. Importing YGR267C into n, no gene assigned.
- YGR267C_subunit [nucleus] → YGR267C_subunit [cytoplasm]. export YGR267C subunit from n, no gene assigned.
- H2O [cytoplasm] + YGR282C_translocate_3 [cytoplasm] → YGR282C [endoplasmic reticulum] + YGR282C_sp [endoplasmic reticulum]. YGR282C Signal peptidase, no gene assigned.
- YGR282C_sp [endoplasmic reticulum] → YGR282C_sp [cytoplasm]. YGR282C_export sp to cytosol, no gene assigned.
- 8 Ubiquitin_for_Transfer [cytoplasm] + YGR282C_M9_misf_G5 [endoplasmic reticulum] → 8 Ubiquitin [cytoplasm] + YGR282C_M9_misf_G6 [cytoplasm]. YGR282C_M9_Survaliancecplx formation of misfoled protein_Yos9p_Hrd1p_Hrd3p, no gene assigned.
- YGR282C_M9_misf_G6 [cytoplasm] → 4 N-acetyl-alpha-D-glucosamine 1-phosphate [cytoplasm] + 14 D-mannose [endoplasmic reticulum] + YGR282C_misfolding [cytoplasm]. YGR282C M9 ERAD sec Dsk2p Rad23p Png1p Uba1p complex, no gene assigned.
- YGR282C_M8_COP_coated [endoplasmic reticulum] → YGR282C_M8_COP_coated [cytoplasm]. YGR282C_M8_COPII_common_ERGLA_Sec12p_Sar1p_Sec23p_Sec24p_Erv29p COPII formation, no gene assigned.
- H2O [cytoplasm] + GTP [cytoplasm] + YGR282C_M8_COP_coated [cytoplasm] → H+ [cytoplasm] + phosphate [cytoplasm] + GDP [cytoplasm] + YGR282C_M8 [Golgi]. YGR282C_M8_COPII_common_ERGLA_Ypt1p_Uso1p_bug1p_Bet3p_Bet5p_Trs20p_Trs23p_Trs31p_Trs33p COPII fusion, no gene assigned.
- H2O [cytoplasm] + GTP [cytoplasm] + YGR282C_M8_GNG_G4_mature [Golgi] → H+ [cytoplasm] + phosphate [cytoplasm] + GDP [cytoplasm] + YGR282C_M8_GNG_G4_mature [cell envelope]. YGR282C M8 GNG G4 mature HDSVI Arf1p Pep12p Swa2p Chc1p Clc1p Apl4p Apl2p Apm1p Aps1p, no gene assigned.
- H2O [cytoplasm] + GTP [cytoplasm] + YGR282C_M8_GNG_G4_mature [cell envelope] → H+ [cytoplasm] + phosphate [cytoplasm] + GDP [cytoplasm] + YGR282C_folding [extracellular]. YGR282C M8 GNG G4 mature HDSVII Vps1p Chc1p Clc1p, no gene assigned.
- YGR282C_folding [extracellular] → r_0370_2_complex [cytoplasm]. r_0370_2_complex_formation, no gene assigned.
- YGR286C_peptide [cytoplasm] → YGR286C_peptide [mitochondrion]. Importing YGR286C into m, no gene assigned.
- YGR286C_subunit [mitochondrion] → YGR286C_subunit [cytoplasm]. export YGR286C subunit from m, no gene assigned.
- YGR287C_peptide [cytoplasm] → YGR287C_peptide [mitochondrion]. Importing YGR287C into m, no gene assigned.
- YGR287C_subunit [mitochondrion] → YGR287C_subunit [cytoplasm]. export YGR287C subunit from m, no gene assigned.
- 15 H2O [cytoplasm] + 15 ATP [cytoplasm] + YGR289C_translocate_3 [cytoplasm] → 15 H+ [cytoplasm] + 15 phosphate [cytoplasm] + 15 ADP [cytoplasm] + YGR289C [endoplasmic reticulum]. YGR289C_Post_translation_PSTA_sec_BIP_NEFS_complex, no gene assigned.
- 8 Ubiquitin_for_Transfer [cytoplasm] + YGR289C_M9_misf_G5 [endoplasmic reticulum] → 8 Ubiquitin [cytoplasm] + YGR289C_M9_misf_G6 [cytoplasm]. YGR289C_M9_Survaliancecplx formation of misfoled protein_Yos9p_Hrd1p_Hrd3p, no gene assigned.
- YGR289C_M9_misf_G6 [cytoplasm] → 2 N-acetyl-alpha-D-glucosamine 1-phosphate [cytoplasm] + 7 D-mannose [endoplasmic reticulum] + YGR289C_misfolding [cytoplasm]. YGR289C M9 ERAD sec Dsk2p Rad23p Png1p Uba1p complex, no gene assigned.
- YGR289C_M8_COP_coated [endoplasmic reticulum] → YGR289C_M8_COP_coated [cytoplasm]. YGR289C_M8_COPII_common_ERGLA_Sec12p_Sar1p_Sec23p_Sec24p_Erv29p COPII formation, no gene assigned.
- H2O [cytoplasm] + GTP [cytoplasm] + YGR289C_M8_COP_coated [cytoplasm] → H+ [cytoplasm] + phosphate [cytoplasm] + GDP [cytoplasm] + YGR289C_M8 [Golgi]. YGR289C_M8_COPII_common_ERGLA_Ypt1p_Uso1p_bug1p_Bet3p_Bet5p_Trs20p_Trs23p_Trs31p_Trs33p COPII fusion, no gene assigned.
- H2O [cytoplasm] + GTP [cytoplasm] + YGR289C_M8_GNG_G4_mature [Golgi] → H+ [cytoplasm] + phosphate [cytoplasm] + GDP [cytoplasm] + YGR289C_folding [cell envelope]. YGR289C M8 GNG G4 mature LDSV Arf1p Sec3p Sec5p Sec6p Sec8p Sec10p Sec15p Exo70p Exo84p Sec4p Chc1p Clc1p, no gene assigned.
- YGR289C_folding [cell envelope] → r_1227_3_complex [cytoplasm]. r_1227_3_complex_formation, no gene assigned.
- YGR289C_folding [cell envelope] → r_2079_fwd_complex [cytoplasm]. r_2079_fwd_complex_formation, no gene assigned.
- YGR289C_folding [cell envelope] → r_2079_rvs_complex [cytoplasm]. r_2079_rvs_complex_formation, no gene assigned.
- 15 H2O [cytoplasm] + 15 ATP [cytoplasm] + YGR292W_translocate_3 [cytoplasm] → 15 H+ [cytoplasm] + 15 phosphate [cytoplasm] + 15 ADP [cytoplasm] + YGR292W [endoplasmic reticulum]. YGR292W_Post_translation_PSTA_sec_BIP_NEFS_complex, no gene assigned.
- 8 Ubiquitin_for_Transfer [cytoplasm] + YGR292W_misf_G5 [endoplasmic reticulum] → 8 Ubiquitin [cytoplasm] + YGR292W_misf_G6 [cytoplasm]. YGR292W_Survaliancecplx formation of misfoled protein_Yos9p_Hrd1p_Hrd3p, no gene assigned.
- YGR292W_COP_coated [endoplasmic reticulum] → YGR292W_COP_coated [cytoplasm]. YGR292W_COPII_common_ERGLA_Sec12p_Sar1p_Sec23p_Sec24p_Erv29p COPII formation, no gene assigned.
- H2O [cytoplasm] + GTP [cytoplasm] + YGR292W_COP_coated [cytoplasm] → H+ [cytoplasm] + phosphate [cytoplasm] + GDP [cytoplasm] + YGR292W [Golgi]. YGR292W_COPII_common_ERGLA_Ypt1p_Uso1p_bug1p_Bet3p_Bet5p_Trs20p_Trs23p_Trs31p_Trs33p COPII fusion, no gene assigned.
- H2O [cytoplasm] + GTP [cytoplasm] + YGR292W_mature [Golgi] → H+ [cytoplasm] + phosphate [cytoplasm] + GDP [cytoplasm] + YGR292W_folding [cell envelope]. YGR292W mature LDSV Arf1p Sec3p Sec5p Sec6p Sec8p Sec10p Sec15p Exo70p Exo84p Sec4p Chc1p Clc1p, no gene assigned.
- YGR292W_folding [cell envelope] → r_0198_3_complex [cytoplasm]. r_0198_3_complex_formation, no gene assigned.
- 10 H2O [cytoplasm] + 10 ATP [cytoplasm] + YHL003C_translocate_3 [cytoplasm] → 10 H+ [cytoplasm] + 10 phosphate [cytoplasm] + 10 ADP [cytoplasm] + YHL003C [endoplasmic reticulum]. YHL003C_Post_translation_PSTA_sec_BIP_NEFS_complex, no gene assigned.
- 8 Ubiquitin_for_Transfer [cytoplasm] + YHL003C_M9_misf_G5 [endoplasmic reticulum] → 8 Ubiquitin [cytoplasm] + YHL003C_M9_misf_G6 [cytoplasm]. YHL003C M9 ERADM sec Sbh1p Sss1p Ssh1p Cdc48p Ubx2p Ufd1p Npl4p complex, no gene assigned.
- YHL003C_M9_misf_G6 [cytoplasm] → 2 N-acetyl-alpha-D-glucosamine 1-phosphate [cytoplasm] + 7 D-mannose [endoplasmic reticulum] + YHL003C_misfolding [cytoplasm]. YHL003C M9 ERAD sec Dsk2p Rad23p Png1p Uba1p complex, no gene assigned.
- YHL003C_M8_COP_coated [endoplasmic reticulum] → YHL003C_M8_COP_coated [cytoplasm]. YHL003C_M8_COPII_common_ERGLA_Sec12p_Sar1p_Sec23p_Sec24p_Erv29p COPII formation, no gene assigned.
- H2O [cytoplasm] + GTP [cytoplasm] + YHL003C_M8_COP_coated [cytoplasm] → H+ [cytoplasm] + phosphate [cytoplasm] + GDP [cytoplasm] + YHL003C_M8 [Golgi]. YHL003C_M8_COPII_common_ERGLA_Ypt1p_Uso1p_bug1p_Bet3p_Bet5p_Trs20p_Trs23p_Trs31p_Trs33p COPII fusion, no gene assigned.
- 2 H2O [cytoplasm] + 2 GTP [cytoplasm] + YHL003C_M8_GNG_G4_mature [Golgi] → 2 H+ [cytoplasm] + 2 phosphate [cytoplasm] + 2 GDP [cytoplasm] + YHL003C_M8_GNG_G4_mature_COPI_G1 [cytoplasm]. YHL003C M8 GNG G4 mature GLER COPI formation Arf1p Gea1p Gea2p Rer1p Erd2p Cop1p Sec26p Sec27p Sec21p Ret2p Sec28p Ret3p, no gene assigned.
- YHL003C_M8_GNG_G4_mature_COPI_G1 [cytoplasm] → YHL003C_mature [endoplasmic reticulum]. YHL003C M8 GNG G4 mature GLER COPI uncoating and fission Rer1p Ret2p Cop1p Sec27p Sec21p Bet1p, no gene assigned.
- YHL003C_mature [endoplasmic reticulum] → YHL003C_folding [endoplasmic reticulum membrane]. YHL003C_M8_GNG_G4_mature_GLER3_final demand, no gene assigned.
- YHL003C_folding [endoplasmic reticulum membrane] + YMR298W_folding [endoplasmic reticulum membrane] → r_0263_1_complex [cytoplasm]. r_0263_1_complex_formation, no gene assigned.
- YHL003C_folding [endoplasmic reticulum membrane] + YMR298W_folding [endoplasmic reticulum membrane] → r_0264_1_complex [cytoplasm]. r_0264_1_complex_formation, no gene assigned.
- YHL003C_folding [endoplasmic reticulum membrane] + YMR298W_folding [endoplasmic reticulum membrane] → r_0265_1_complex [cytoplasm]. r_0265_1_complex_formation, no gene assigned.
- YHL003C_folding [endoplasmic reticulum membrane] + YMR298W_folding [endoplasmic reticulum membrane] → r_0266_1_complex [cytoplasm]. r_0266_1_complex_formation, no gene assigned.
- H2O [cytoplasm] + YHL016C_translocate_3 [cytoplasm] → YHL016C [endoplasmic reticulum] + YHL016C_sp [endoplasmic reticulum]. YHL016C Signal peptidase, no gene assigned.
- YHL016C_sp [endoplasmic reticulum] → YHL016C_sp [cytoplasm]. YHL016C_export sp to cytosol, no gene assigned.
- 8 Ubiquitin_for_Transfer [cytoplasm] + YHL016C_misf_G5 [endoplasmic reticulum] → 8 Ubiquitin [cytoplasm] + YHL016C_misf_G6 [cytoplasm]. YHL016C_Survaliancecplx formation of misfoled protein_Yos9p_Hrd1p_Hrd3p, no gene assigned.
- YHL016C_COP_coated [endoplasmic reticulum] → YHL016C_COP_coated [cytoplasm]. YHL016C_COPII_common_ERGLA_Sec12p_Sar1p_Sec23p_Sec24p_Erv29p COPII formation, no gene assigned.
- H2O [cytoplasm] + GTP [cytoplasm] + YHL016C_COP_coated [cytoplasm] → H+ [cytoplasm] + phosphate [cytoplasm] + GDP [cytoplasm] + YHL016C [Golgi]. YHL016C_COPII_common_ERGLA_Ypt1p_Uso1p_bug1p_Bet3p_Bet5p_Trs20p_Trs23p_Trs31p_Trs33p COPII fusion, no gene assigned.
- H2O [cytoplasm] + GTP [cytoplasm] + YHL016C_mature [Golgi] → H+ [cytoplasm] + phosphate [cytoplasm] + GDP [cytoplasm] + YHL016C_folding [cell envelope]. YHL016C mature LDSV Arf1p Sec3p Sec5p Sec6p Sec8p Sec10p Sec15p Exo70p Exo84p Sec4p Chc1p Clc1p, no gene assigned.
- YHL016C_folding [cell envelope] → r_1260_2_fwd_complex [cytoplasm]. r_1260_2_fwd_complex_formation, no gene assigned.
- YHL016C_folding [cell envelope] → r_1260_2_rvs_complex [cytoplasm]. r_1260_2_rvs_complex_formation, no gene assigned.
- YHL016C_folding [cell envelope] → r_1273_fwd_complex [cytoplasm]. r_1273_fwd_complex_formation, no gene assigned.
- YHL016C_folding [cell envelope] → r_1273_rvs_complex [cytoplasm]. r_1273_rvs_complex_formation, no gene assigned.
- YHL018W_peptide [cytoplasm] → YHL018W_peptide [mitochondrion]. Importing YHL018W into m, no gene assigned.
- YHL018W_subunit [mitochondrion] → YHL018W_subunit [cytoplasm]. export YHL018W subunit from m, no gene assigned.
- 14 H2O [cytoplasm] + 14 ATP [cytoplasm] + YHL036W_translocate_3 [cytoplasm] → 14 H+ [cytoplasm] + 14 phosphate [cytoplasm] + 14 ADP [cytoplasm] + YHL036W [endoplasmic reticulum]. YHL036W_Post_translation_PSTA_sec_BIP_NEFS_complex, no gene assigned.
- 8 Ubiquitin_for_Transfer [cytoplasm] + YHL036W_misf_G5 [endoplasmic reticulum] → 8 Ubiquitin [cytoplasm] + YHL036W_misf_G6 [cytoplasm]. YHL036W_Survaliancecplx formation of misfoled protein_Yos9p_Hrd1p_Hrd3p, no gene assigned.
- YHL036W_COP_coated [endoplasmic reticulum] → YHL036W_COP_coated [cytoplasm]. YHL036W_COPII_common_ERGLA_Sec12p_Sar1p_Sec23p_Sec24p_Erv29p COPII formation, no gene assigned.
- H2O [cytoplasm] + GTP [cytoplasm] + YHL036W_COP_coated [cytoplasm] → H+ [cytoplasm] + phosphate [cytoplasm] + GDP [cytoplasm] + YHL036W [Golgi]. YHL036W_COPII_common_ERGLA_Ypt1p_Uso1p_bug1p_Bet3p_Bet5p_Trs20p_Trs23p_Trs31p_Trs33p COPII fusion, no gene assigned.
- H2O [cytoplasm] + GTP [cytoplasm] + YHL036W_mature [Golgi] → H+ [cytoplasm] + phosphate [cytoplasm] + GDP [cytoplasm] + YHL036W_folding [cell envelope]. YHL036W mature LDSV Arf1p Sec3p Sec5p Sec6p Sec8p Sec10p Sec15p Exo70p Exo84p Sec4p Chc1p Clc1p, no gene assigned.
- YHL036W_folding [cell envelope] → r_1214_6_fwd_complex [cytoplasm]. r_1214_6_fwd_complex_formation, no gene assigned.
- YHL036W_folding [cell envelope] → r_1214_6_rvs_complex [cytoplasm]. r_1214_6_rvs_complex_formation, no gene assigned.
- YHR001W_A_peptide [cytoplasm] → YHR001W_A_peptide [mitochondrion]. Importing YHR001W_A into m, no gene assigned.
- YHR001W_A_subunit [mitochondrion] → YHR001W_A_subunit [cytoplasm]. export YHR001W_A subunit from m, no gene assigned.
- YHR002W_peptide [cytoplasm] → YHR002W_peptide [mitochondrion]. Importing YHR002W into m, no gene assigned.
- YHR002W_subunit [mitochondrion] → YHR002W_subunit [cytoplasm]. export YHR002W subunit from m, no gene assigned.
- 13 H2O [cytoplasm] + 13 ATP [cytoplasm] + YHR007C_translocate_3 [cytoplasm] → 13 H+ [cytoplasm] + 13 phosphate [cytoplasm] + 13 ADP [cytoplasm] + YHR007C [endoplasmic reticulum]. YHR007C_Post_translation_PSTA_sec_BIP_NEFS_complex, no gene assigned.
- 8 Ubiquitin_for_Transfer [cytoplasm] + YHR007C_misf_G5 [endoplasmic reticulum] → 8 Ubiquitin [cytoplasm] + YHR007C_misf_G6 [cytoplasm]. YHR007C_Survaliancecplx formation of misfoled protein_Yos9p_Hrd1p_Hrd3p, no gene assigned.
- YHR007C_COP_coated [endoplasmic reticulum] → YHR007C_COP_coated [cytoplasm]. YHR007C_COPII_common_ERGLA_Sec12p_Sar1p_Sec23p_Sec24p_Erv29p COPII formation, no gene assigned.
- H2O [cytoplasm] + GTP [cytoplasm] + YHR007C_COP_coated [cytoplasm] → H+ [cytoplasm] + phosphate [cytoplasm] + GDP [cytoplasm] + YHR007C [Golgi]. YHR007C_COPII_common_ERGLA_Ypt1p_Uso1p_bug1p_Bet3p_Bet5p_Trs20p_Trs23p_Trs31p_Trs33p COPII fusion, no gene assigned.
- H2O [cytoplasm] + GTP [cytoplasm] + YHR007C_mature [Golgi] → H+ [cytoplasm] + phosphate [cytoplasm] + GDP [cytoplasm] + YHR007C_folding [cell envelope]. YHR007C mature LDSV Arf1p Sec3p Sec5p Sec6p Sec8p Sec10p Sec15p Exo70p Exo84p Sec4p Chc1p Clc1p, no gene assigned.
- YHR007C_folding [cell envelope] + YHR042W_folding [cell envelope] → r_0317_complex [cytoplasm]. r_0317_complex_formation, no gene assigned.
- YHR008C_peptide [cytoplasm] → YHR008C_peptide [mitochondrion]. Importing YHR008C into m, no gene assigned.
- YHR008C_subunit [mitochondrion] → YHR008C_subunit [cytoplasm]. export YHR008C subunit from m, no gene assigned.
- YHR011W_peptide [cytoplasm] → YHR011W_peptide [mitochondrion]. Importing YHR011W into m, no gene assigned.
- YHR011W_subunit [mitochondrion] → YHR011W_subunit [cytoplasm]. export YHR011W subunit from m, no gene assigned.
- YHR037W_peptide [cytoplasm] → YHR037W_peptide [mitochondrion]. Importing YHR037W into m, no gene assigned.
- YHR037W_subunit [mitochondrion] → YHR037W_subunit [cytoplasm]. export YHR037W subunit from m, no gene assigned.
- 3 H2O [cytoplasm] + 3 ATP [cytoplasm] + YHR039C_A_translocate_3 [cytoplasm] → 3 H+ [cytoplasm] + 3 phosphate [cytoplasm] + 3 ADP [cytoplasm] + YHR039C_A [endoplasmic reticulum]. YHR039C_A_Post_translation_PSTA_sec_BIP_NEFS_complex, no gene assigned.
- 8 Ubiquitin_for_Transfer [cytoplasm] + YHR039C_A_misf_G5 [endoplasmic reticulum] → 8 Ubiquitin [cytoplasm] + YHR039C_A_misf_G6 [cytoplasm]. YHR039C_A_Survaliancecplx formation of misfoled protein_Yos9p_Hrd1p_Hrd3p, no gene assigned.
- YHR039C_A_COP_coated [endoplasmic reticulum] → YHR039C_A_COP_coated [cytoplasm]. YHR039C_A_COPII_common_ERGLA_Sec12p_Sar1p_Sec23p_Sec24p_Erv29p COPII formation, no gene assigned.
- H2O [cytoplasm] + GTP [cytoplasm] + YHR039C_A_COP_coated [cytoplasm] → H+ [cytoplasm] + phosphate [cytoplasm] + GDP [cytoplasm] + YHR039C_A [Golgi]. YHR039C_A_COPII_common_ERGLA_Ypt1p_Uso1p_bug1p_Bet3p_Bet5p_Trs20p_Trs23p_Trs31p_Trs33p COPII fusion, no gene assigned.
- 4 H2O [cytoplasm] + 4 GTP [cytoplasm] + YHR039C_A_mature [Golgi] → 4 H+ [cytoplasm] + 4 phosphate [cytoplasm] + 4 GDP [cytoplasm] + YHR039C_A_mature_CPY_G1 [vacuole]. YHR039C A mature CPYI Gga1p Gga2p Arf1p Apl4p Apl2p Apm1p Aps1p Chc1p Clc1p Pep12p Vps45p Vps5p Swa2p, no gene assigned.
- H2O [cytoplasm] + ATP [cytoplasm] + YHR039C_A_mature_CPY_G1 [vacuole] → H+ [cytoplasm] + phosphate [cytoplasm] + ADP [cytoplasm] + YHR039C_A_folding [vacuole]. YHR039C A mature CPYII Vps4p Vps27p Apl6p Aps3p Apm3p Apl5p Vam3p, no gene assigned.
- H2O [cytoplasm] + YHR042W_translocate_3 [cytoplasm] → YHR042W [endoplasmic reticulum] + YHR042W_sp [endoplasmic reticulum]. YHR042W Signal peptidase, no gene assigned.
- YHR042W_sp [endoplasmic reticulum] → YHR042W_sp [cytoplasm]. YHR042W_export sp to cytosol, no gene assigned.
- 8 Ubiquitin_for_Transfer [cytoplasm] + YHR042W_misf_G5 [endoplasmic reticulum] → 8 Ubiquitin [cytoplasm] + YHR042W_misf_G6 [cytoplasm]. YHR042W_Survaliancecplx formation of misfoled protein_Yos9p_Hrd1p_Hrd3p, no gene assigned.
- YHR042W_COP_coated [endoplasmic reticulum] → YHR042W_COP_coated [cytoplasm]. YHR042W_COPII_common_ERGLA_Sec12p_Sar1p_Sec23p_Sec24p_Erv29p COPII formation, no gene assigned.
- H2O [cytoplasm] + GTP [cytoplasm] + YHR042W_COP_coated [cytoplasm] → H+ [cytoplasm] + phosphate [cytoplasm] + GDP [cytoplasm] + YHR042W [Golgi]. YHR042W_COPII_common_ERGLA_Ypt1p_Uso1p_bug1p_Bet3p_Bet5p_Trs20p_Trs23p_Trs31p_Trs33p COPII fusion, no gene assigned.
- H2O [cytoplasm] + GTP [cytoplasm] + YHR042W_mature [Golgi] → H+ [cytoplasm] + phosphate [cytoplasm] + GDP [cytoplasm] + YHR042W_folding [cell envelope]. YHR042W mature LDSV Arf1p Sec3p Sec5p Sec6p Sec8p Sec10p Sec15p Exo70p Exo84p Sec4p Chc1p Clc1p, no gene assigned.
- YHR043C_peptide [cytoplasm] → YHR043C_peptide [nucleus]. Importing YHR043C into n, no gene assigned.
- YHR043C_subunit [nucleus] → YHR043C_subunit [cytoplasm]. export YHR043C subunit from n, no gene assigned.
- YHR051W_peptide [cytoplasm] → YHR051W_peptide [mitochondrion]. Importing YHR051W into m, no gene assigned.
- YHR051W_subunit [mitochondrion] → YHR051W_subunit [cytoplasm]. export YHR051W subunit from m, no gene assigned.
- YHR067W_peptide [cytoplasm] → YHR067W_peptide [mitochondrion]. Importing YHR067W into m, no gene assigned.
- YHR067W_subunit [mitochondrion] → YHR067W_subunit [cytoplasm]. export YHR067W subunit from m, no gene assigned.
- 18 H2O [cytoplasm] + 18 ATP [cytoplasm] + YHR072W_translocate_3 [cytoplasm] → 18 H+ [cytoplasm] + 18 phosphate [cytoplasm] + 18 ADP [cytoplasm] + YHR072W [endoplasmic reticulum]. YHR072W_Post_translation_PSTA_sec_BIP_NEFS_complex, no gene assigned.
- 8 Ubiquitin_for_Transfer [cytoplasm] + YHR072W_misf_G5 [endoplasmic reticulum] → 8 Ubiquitin [cytoplasm] + YHR072W_misf_G6 [cytoplasm]. YHR072W_Survaliancecplx formation of misfoled protein_Yos9p_Hrd1p_Hrd3p, no gene assigned.
- YHR072W_COP_coated [endoplasmic reticulum] → YHR072W_COP_coated [cytoplasm]. YHR072W_COPII_common_ERGLA_Sec12p_Sar1p_Sec23p_Sec24p_Erv29p COPII formation, no gene assigned.
- H2O [cytoplasm] + GTP [cytoplasm] + YHR072W_COP_coated [cytoplasm] → H+ [cytoplasm] + phosphate [cytoplasm] + GDP [cytoplasm] + YHR072W [Golgi]. YHR072W_COPII_common_ERGLA_Ypt1p_Uso1p_bug1p_Bet3p_Bet5p_Trs20p_Trs23p_Trs31p_Trs33p COPII fusion, no gene assigned.
- 2 H2O [cytoplasm] + 2 GTP [cytoplasm] + YHR072W_mature [Golgi] → 2 H+ [cytoplasm] + 2 phosphate [cytoplasm] + 2 GDP [cytoplasm] + YHR072W_mature_COPI_G1 [cytoplasm]. YHR072W mature GLER COPI formation Arf1p Gea1p Gea2p Rer1p Erd2p Cop1p Sec26p Sec27p Sec21p Ret2p Sec28p Ret3p, no gene assigned.
- YHR072W_mature_COPI_G1 [cytoplasm] → YHR072W_mature [endoplasmic reticulum]. YHR072W mature GLER COPI uncoating and fission Rer1p Ret2p Cop1p Sec27p Sec21p Bet1p, no gene assigned.
- YHR074W_peptide [cytoplasm] → YHR074W_peptide [nucleus]. Importing YHR074W into n, no gene assigned.
- YHR074W_subunit [nucleus] → YHR074W_subunit [cytoplasm]. export YHR074W subunit from n, no gene assigned.
- H2O [cytoplasm] + YHR079C_translocate_3 [cytoplasm] → YHR079C [endoplasmic reticulum] + YHR079C_sp [endoplasmic reticulum]. YHR079C Signal peptidase, no gene assigned.
- YHR079C_sp [endoplasmic reticulum] → YHR079C_sp [cytoplasm]. YHR079C_export sp to cytosol, no gene assigned.
- 8 Ubiquitin_for_Transfer [cytoplasm] + YHR079C_M9_misf_G5 [endoplasmic reticulum] → 8 Ubiquitin [cytoplasm] + YHR079C_M9_misf_G6 [cytoplasm]. YHR079C M9 ERADM sec Sbh1p Sss1p Ssh1p Cdc48p Ubx2p Ufd1p Npl4p complex, no gene assigned.
- YHR079C_M9_misf_G6 [cytoplasm] → 8 N-acetyl-alpha-D-glucosamine 1-phosphate [cytoplasm] + 28 D-mannose [endoplasmic reticulum] + YHR079C_misfolding [cytoplasm]. YHR079C M9 ERAD sec Dsk2p Rad23p Png1p Uba1p complex, no gene assigned.
- YHR079C_M8_COP_coated [endoplasmic reticulum] → YHR079C_M8_COP_coated [cytoplasm]. YHR079C_M8_COPII_common_ERGLA_Sec12p_Sar1p_Sec23p_Sec24p_Erv29p COPII formation, no gene assigned.
- H2O [cytoplasm] + GTP [cytoplasm] + YHR079C_M8_COP_coated [cytoplasm] → H+ [cytoplasm] + phosphate [cytoplasm] + GDP [cytoplasm] + YHR079C_M8 [Golgi]. YHR079C_M8_COPII_common_ERGLA_Ypt1p_Uso1p_bug1p_Bet3p_Bet5p_Trs20p_Trs23p_Trs31p_Trs33p COPII fusion, no gene assigned.
- 2 H2O [cytoplasm] + 2 GTP [cytoplasm] + YHR079C_M8_GNG_G4_mature [Golgi] → 2 H+ [cytoplasm] + 2 phosphate [cytoplasm] + 2 GDP [cytoplasm] + YHR079C_M8_GNG_G4_mature_COPI_G1 [cytoplasm]. YHR079C M8 GNG G4 mature GLER COPI formation Arf1p Gea1p Gea2p Rer1p Erd2p Cop1p Sec26p Sec27p Sec21p Ret2p Sec28p Ret3p, no gene assigned.
- YHR079C_M8_GNG_G4_mature_COPI_G1 [cytoplasm] → YHR079C_mature [endoplasmic reticulum]. YHR079C M8 GNG G4 mature GLER COPI uncoating and fission Rer1p Ret2p Cop1p Sec27p Sec21p Bet1p, no gene assigned.
- YHR079C_mature [endoplasmic reticulum] → YHR079C_folding [endoplasmic reticulum membrane]. YHR079C_M8_GNG_G4_mature_GLER3_final demand, no gene assigned.
- 2 YCL043C_folding [endoplasmic reticulum] + YML130C_folding [endoplasmic reticulum membrane] + 2 YHR079C_folding [endoplasmic reticulum membrane] → r_4699_complex [cytoplasm]. r_4699_complex_formation, no gene assigned.
- YHR091C_peptide [cytoplasm] → YHR091C_peptide [mitochondrion]. Importing YHR091C into m, no gene assigned.
- YHR091C_subunit [mitochondrion] → YHR091C_subunit [cytoplasm]. export YHR091C subunit from m, no gene assigned.
- 14 H2O [cytoplasm] + 14 ATP [cytoplasm] + YHR092C_translocate_3 [cytoplasm] → 14 H+ [cytoplasm] + 14 phosphate [cytoplasm] + 14 ADP [cytoplasm] + YHR092C [endoplasmic reticulum]. YHR092C_Post_translation_PSTA_sec_BIP_NEFS_complex, no gene assigned.